One subsystem of iFap484 (SophiaSantos/DesignOptimizationMicrobialCommunities), a genome-scale metabolic model of an organism or community that the file does not name: 5 reactions.
The model file names no subsystems; reactions are grouped by the subsystem or pathway that their identifiers have in BiGG, VMH, KEGG or MetaCyc, so a group may be only a fragment of its pathway.

reaction | equation | compartment | EC | gene rule | PMID
Alanine racemase | L-Alanine <=> D-Alanine | cytosol | 5.1.1.1 | - | -
L-asparaginase | L-Asparagine + H2O_H2O => L-Aspartate + Ammonium_H3N | cytosol | 3.5.1.1, 3.5.1.38, 3.5.5.4 | - | -
Aspartate transaminase | L-Aspartate + 2-Oxoglutarate <=> Oxaloacetate + L-Glutamate_C5H9NO4 | cytosol | 2.6.1.1 | - | -
Asparagine synthetase | L-Aspartate + Ammonium_H3N + ATP => AMP + L-Asparagine + H+ + Diphosphate_H4O7P2 | cytosol | 6.3.1.1, 6.3.5.4 | - | -
Asparagine synthase (glutamine-hydrolysing) | H2O_H2O + L-Aspartate + ATP + L-Glutamine => AMP + L-Asparagine + H+ + L-Glutamate_C5H9NO4 + Diphosphate_H4O7P2 | cytosol | 6.3.5.4 | - | -

Subsystem: Alanine and Aspartate Metabolism